I49 (AGStecher/OMM12-Resource): L-tyrosine degradation V (Stickland reaction)
Organism: Limosilactobacillus reuteri
9 reactions and 5 genes.

1. L-Tryptophan:2-oxoglutarate aminotransferase (rxn00483_c0), EC 2.6.1.1, 2.6.1.57, 2.6.1.27
   2-Oxoglutarate + L-Tryptophan <-> L-Glutamate + Indolepyruvate  (cytosol)
   Genes: QQR14494_1 or QQR14873_1 or QQR14978_1 or QQR15534_1

2. 5-Hydroxy-L-tryptophan:2-oxoglutarate aminotransferase (rxn01947_c0), EC 2.6.1.1, 2.6.1.57, 2.6.1.27
   2-Oxoglutarate + 5-Hydroxy-L-tryptophan <-> L-Glutamate + 5-Hydroxyindolepyruvate  (cytosol)
   Genes: QQR14494_1 or QQR14873_1 or QQR14978_1 or QQR15534_1

3. Indolelactate:NAD+ oxidoreductase (rxn01447_c0), EC 1.1.1.110, 1.1.1.222
   NAD + Indolelactate <-> H+ + NADH + Indolepyruvate  (cytosol)
   Genes: QQR14924_1

4. Phenyllactate:NAD+ oxidoreductase (rxn00997_c0), EC 1.1.1.110, 1.1.1.222
   NAD + PLCT <-> H+ + NADH + Phenylpyruvate  (cytosol)
   Genes: QQR14924_1

5. Phenyllactate:NADP+ oxidoreductase (rxn00998_c0), EC 1.1.1.110, 1.1.1.222
   NADP + PLCT <-> H+ + NADPH + Phenylpyruvate  (cytosol)
   Genes: QQR14924_1

6. 4-hydroxyphenyllactate:NAD+ oxidoreductase (rxn02392_c0), EC 1.1.1.110, 1.1.1.222
   NAD + HPL <-> H+ + NADH + p-hydroxyphenylpyruvate  (cytosol)
   Genes: QQR14924_1

7. (R)-3-(4-hydroxyphenyl)lactate:NAD+ 2-oxidoreductase (rxn02393_c0), EC 1.1.1.110, 1.1.1.222
   NAD + (R)-3-(4-Hydroxyphenyl)lactate <-> H+ + NADH + p-hydroxyphenylpyruvate  (cytosol)
   Genes: QQR14924_1

8. 4-Hydroxyphenyllactate:NADP+ oxidoreductase (rxn02394_c0), EC 1.1.1.110, 1.1.1.222
   NADP + HPL <-> H+ + NADPH + p-hydroxyphenylpyruvate  (cytosol)
   Genes: QQR14924_1

9. (R)-3-(4-hydroxyphenyl)lactate:NADP+ 2-oxidoreductase (rxn02395_c0), EC 1.1.1.110, 1.1.1.222
   NADP + (R)-3-(4-Hydroxyphenyl)lactate <-> H+ + NADPH + p-hydroxyphenylpyruvate  (cytosol)
   Genes: QQR14924_1